AGORA2 Salmonella enterica subsp enterica serovar Enteritidis str SL909: Nucleotide salvage pathway
Organism: Salmonella enterica subsp enterica serovar Enteritidis str SL909
4 reactions and 6 genes.

1. Adenine Phosphoribosyltransferase, EC 2.4.2.7, 2.4.2.8
   Adenine + 5-Phospho-alpha-D-ribose 1-diphosphate -> AMP + Diphosphate  (cytosol)
   Genes: WP_000127350.1 or SEEEL909_RS45370
   Rhea 16612; KEGG R00190; MetaNetX MNXR95482

2. Guanine Phosphoribosyltransferase, EC 2.4.2.22, 2.4.2.7, 2.4.2.8
   Guanine + 5-Phospho-alpha-D-ribose 1-diphosphate -> GMP + Diphosphate  (cytosol)
   Genes: SEEEL909_RS25495 or SEEEL909_RS44550
   Rhea 25427; KEGG R01229; MetaNetX MNXR100409

3. Hypoxanthine Phosphoribosyltransferase (Hypoxanthine), EC 2.4.2.8
   Hypoxanthine + 5-Phospho-alpha-D-ribose 1-diphosphate -> IMP + Diphosphate  (cytosol)
   Genes: SEEEL909_RS25495
   Rhea 17976; KEGG R01132; MetaNetX MNXR100752

4. uracil phosphoribosyltransferase, EC 2.4.2.9
   5-Phospho-alpha-D-ribose 1-diphosphate + uracil -> Diphosphate + UMP  (cytosol)
   Genes: (SEEEL909_RS38935 or WP_000706208.1) and unknown gene
   KEGG R00966; MetaNetX MNXR105142